One subsystem of 2702.168 (emmamglass/bacterialvaginosis_interactions), a genome-scale metabolic model of Gardnerella vaginalis: 9 reactions and 7 genes.
The model file names no subsystems; reactions are grouped by the subsystem or pathway that their identifiers have in BiGG, VMH, KEGG or MetaCyc, so a group may be only a fragment of its pathway.
Gene identifiers with a prefix, such as gvg:HMPREF0421_21152, appear to be sequence matches in KEGG and can belong to other species.

1. Atp:(R)-5-Diphosphomevalonate Carboxy-Lyase (Adding Atp; Isopentenyl-Diphosphate-Forming), EC 4.1.1.33
   5-diphosphomevalonate + ATP => Isopentenyldiphosphate + ADP + Phosphate + CO2  (cytosol)
   Genes: gvg:HMPREF0421_21152

2. Isopentenylpyrophosphate Isomerase, EC 5.3.3.2
   Isopentenyldiphosphate <=> DMAPP  (cytosol)
   Genes: piv:NCTC13079_01562 or gvg:HMPREF0421_21151

3. (2E,6E)-farnesyl diphosphate synthetase, EC 2.5.1.1
   Isopentenyldiphosphate + DMAPP => PPi + H+ + Geranyldiphosphate  (cytosol)
   Genes: gvh:HMPREF9231_0947

4. (2E,6E)-farnesyl diphosphate synthase, EC 2.5.1.10
   Geranyldiphosphate + Isopentenyldiphosphate => Farnesyldiphosphate + PPi + H+  (cytosol)
   Genes: gvh:HMPREF9231_0947

5. Trans,Trans-Farnesyl-Diphosphate:Isopentenyl-Diphosphate Farnesyltranstransferase, EC 2.5.1.29
   Isopentenyldiphosphate + Farnesyldiphosphate => Geranylgeranyl diphosphate + PPi + H+  (cytosol)
   Genes: gvh:HMPREF9231_0947

6. Di-Trans,Poly-Cis-Decaprenyl-Diphosphate:Isopentenyl-Diphosphate, EC 2.5.1.31
   trans,trans,cis-Geranylgeranyl diphosphate + 7 Isopentenyldiphosphate => 7 PPi + 7 H+ + Bactoprenyl diphosphate  (cytosol)
   Genes: gvg:HMPREF0421_20508

7. Hydroxymethylglutaryl-Coa Reductase, EC 1.1.1.88
   Mevalonic acid + 2 NAD + CoA <=> 2 NADH + 2 H+ + HMG-CoA  (cytosol)
   Genes: gvg:HMPREF0421_21108

8. (E)-4-hydroxy-3-methylbut-2-en-1-yl diphosphate reductase, EC 1.17.1.2
   1-Hydroxy-2-methyl-2-butenyl 4-diphosphate + NADH + H+ => H2O + NAD + DMAPP  (cytosol)
   Genes: tfr:BR63_04245

9. (E)-4-hydroxy-3-methylbut-2-en-1-yl diphosphate reductase, EC 1.17.1.2
   NADPH + H+ + 1-Hydroxy-2-methyl-2-butenyl 4-diphosphate => H2O + NADP + Isopentenyldiphosphate  (cytosol)
   Genes: tfr:BR63_04245

Subsystem: Terpenoid backbone biosynthesis